Transport, Outer Membrane in Lactobacillus kefiranofaciens ZW3
Subsystem of EMBL GEMs Lactobacillus kefiranofaciens ZW3, a genome-scale metabolic model of Lactobacillus kefiranofaciens ZW3. It holds 7 reactions and 1 gene.
The model file names no subsystems; reactions are grouped by the subsystem or pathway that their identifiers have in BiGG, VMH, KEGG or MetaCyc, so a group may be only a fragment of its pathway.

1. Ketogluconate transport via diffusion  extracellular to periplasm
   2-Dehydro-D-gluconate [extracellular space] ⇌ 2-Dehydro-D-gluconate [periplasm]

2. 3,4DHBZt2
   3,4-Dihydroxybenzoate [extracellular space] ⇌ 3,4-Dihydroxybenzoate [periplasm]

3. Benzyl alcohol transport via diffusion (extraorganism to periplasm)
   Benzyl alcohol [periplasm] ⇌ Benzyl alcohol [extracellular space]

4. Fe-enterobactin transport via ton system (extracellular)
   Fe-enterobactin [extracellular space] + H+ [periplasm] → H+ [cytosol] + Fe-enterobactin [periplasm]

5. 4-hydroxyphenylacetate transport via diffusion (extracellular to periplasm)
   4-Hydroxyphenylacetate [extracellular space] ⇌ 4-Hydroxyphenylacetate [periplasm]
   Genes: WP_013855241.1

6. Salmochelin S4 Fe III transport via ton system extracellular
   H+ [periplasm] + Salmochelin-S4-Fe-III [extracellular space] → H+ [cytosol] + Salmochelin-S4-Fe-III [periplasm]

7. Uridine transport via diffusion (extracellular to periplasm)
   Uridine [extracellular space] ⇌ Uridine [periplasm]